Carbon fixation pathways in prokaryotes in Corynebacterium diphtheriae (strain ATCC 27012 / C7 (beta))
Subsystem of Path2Models BMID000000140523, a genome-scale metabolic model of Corynebacterium diphtheriae (strain ATCC 27012 / C7 (beta)). It holds 26 reactions and 47 genes.
The model assigns no subsystems; reactions are grouped by the KEGG pathway of their KEGG reaction, so a group may be only a fragment of its pathway. Arrows are two-way because the pipeline did not curate directions.

1. isocitrate hydro-lyase (cis-aconitate-forming) (MNXR30609_i), EC 4.2.1.3
   H2O + cis-aconitate(3-) <=> isocitrate(3-)  (intracellular)
   Genes: CDC7B_1278
   KEGG R01900

2. Isocitrate:NADP+ oxidoreductase (decarboxylating) (MNXR31729_i), EC 1.1.1.42
   CO(2) + 2-oxoglutarate + NADPH <=> NADP(+) + isocitrate(3-)  (intracellular)
   Genes: CDC7B_0583
   KEGG R00267

3. 5,10-methylenetetrahydrofolate:NADP+ oxidoreductase (MNXR3642_i), EC 1.5.1.5
   (6R)-5,10-methylenetetrahydrofolate + NADP(+) <=> (6R)-5,10-methenyltetrahydrofolate + NADPH  (intracellular)
   Genes: CDC7B_0571 or MetaCyc_GHGE_589_MONOMER
   KEGG R01220

4. 5,10-Methenyltetrahydrofolate 5-hydrolase (decyclizing) (MNXR3641_i), EC 3.5.4.9, 6.3.4.3
   H2O + (6R)-5,10-methenyltetrahydrofolate <=> H(+) + 10-formyltetrahydrofolate(2-)  (intracellular)
   Genes: CDC7B_0571 or MetaCyc_GHGE_589_MONOMER
   KEGG R01655

5. Formate:tetrahydrofolate ligase (ADP-forming) (MNXR2319_i), EC 3.5.4.9, 6.3.4.3
   ATP + formate + (6S)-5,6,7,8-tetrahydrofolate <=> 10-formyltetrahydrofolate(2-) + ADP + phosphate  (intracellular)
   Genes: CDC7B_1247 or CDC7B_0759 or CDC7B_0760 or CDC7B_2008 or MetaCyc_GHGE_1282_MONOMER
   KEGG R00943

6. citrate hydro-lyase (cis-aconitate-forming) (MNXR443_i), EC 4.2.1.3, 4.2.1.4
   H2O + cis-aconitate(3-) <=> citrate  (intracellular)
   Genes: CDC7B_1278 or MetaCyc_GHGE_1314_MONOMER
   KEGG R01325

7. acetyl-CoA:oxaloacetate C-acetyltransferase [(pro-S)-carboxymethyl-forming, ADP-phosphorylating] (MNXR389_i), EC 2.3.3.8, 4.1.3.6
   CoA + citrate + ATP <=> acetyl-CoA(4-) + oxaloacetate + ADP + phosphate  (intracellular)
   Genes: CDC7B_0728 or CDC7B_0765
   KEGG R00352

8. acetyl-CoA:phosphate acetyltransferase (MNXR4502_i), EC 2.3.1.8
   CoA + acetyl phosphate(2-) <=> acetyl-CoA(4-) + phosphate  (intracellular)
   Genes: CDC7B_2005 or MetaCyc_GHGE_2063_MONOMER
   KEGG R00230

9. Acetyl-CoA:carbon-dioxide ligase (ADP-forming) (MNXR358_i), EC 6.4.1.2
   H(+) + malonyl-CoA(5-) + ADP + phosphate <=> acetyl-CoA(4-) + ATP + bicarbonate  (intracellular)
   Genes: CDC7B_0730 or CDC7B_0602
   KEGG R00742

10. Pyruvate:carbon-dioxide ligase (ADP-forming) (MNXR4112_i), EC 6.4.1.1
   pyruvate + ATP + bicarbonate <=> H(+) + oxaloacetate + ADP + phosphate  (intracellular)
   Genes: CDC7B_0599 or CDC7B_0689 or MetaCyc_GHGE_616_MONOMER
   KEGG R00344

11. (S)-malate:NAD+ oxidoreductase (MNXR3464_i), EC 1.1.1.299, 1.1.1.37, 1.1.1.38
   H(+) + NADH(2-) + oxaloacetate <=> NAD(+) + (S)-malate  (intracellular)
   Genes: CDC7B_1769
   KEGG R00342

12. (S)-malate hydro-lyase (fumarate-forming) (MNXR2338_i), EC 4.2.1.2
   H2O + fumarate(2-) <=> (S)-malate  (intracellular)
   Genes: CDC7B_0853 or MetaCyc_GHGE_877_MONOMER
   KEGG R01082

13. 5-methyltetrahydrofolate:NAD+ oxidoreductase (MNXR3644_i), EC 1.5.1.20
   H(+) + NADH(2-) + (6R)-5,10-methylenetetrahydrofolate <=> 5-methyltetrahydrofolate(2-) + NAD(+)  (intracellular)
   Genes: CDC7B_1609 or MetaCyc_GHGE_1650_MONOMER
   KEGG R07168

14. phosphate:oxaloacetate carboxy-lyase (adding phosphate;phosphoenolpyruvate-forming) (MNXR4381_i), EC 4.1.1.31
   H(+) + oxaloacetate + phosphate <=> CO(2) + H2O + phosphoenolpyruvate  (intracellular)
   Genes: CDC7B_1044 or CDC7B_2157
   KEGG R00345

15. pyruvate:ferredoxin 2-oxidoreductase (CoA-acetylating) (MNXR56605_i), EC 1.2.7.-, 1.2.7.1
   H(+) + CO(2) + reduced ferredoxin + acetyl-CoA(4-) <=> CoA + oxidized ferredoxin + pyruvate  (intracellular)
   Genes: CDC7B_0313 or CDC7B_0326 or CDC7B_0598 or CDC7B_1671
   KEGG R01196

16. 2-oxoglutarate:ferredoxin oxidoreductase (decarboxylating) (MNXR3972_i), EC 1.2.7.3
   2 H(+) + CO(2) + 2 reduced ferredoxin + succinyl-CoA(5-) <=> CoA + 2 oxidized ferredoxin + 2-oxoglutarate  (intracellular)
   Genes: CDC7B_0313 or CDC7B_0598 or CDC7B_1636
   KEGG R01197

17. ATP:pyruvate,water phosphotransferase (MNXR4414_i), EC 2.7.9.2
   H2O + pyruvate + ATP <=> 2 H(+) + AMP + phosphoenolpyruvate + phosphate  (intracellular)
   Genes: CDC7B_1551
   KEGG R00199

18. Propanoyl-CoA:carbon-dioxide ligase (ADP-forming) (MNXR4384_i), EC 6.4.1.3
   H(+) + (S)-methylmalonyl-CoA(5-) + ADP + phosphate <=> ATP + bicarbonate + propionyl-CoA(4-)  (intracellular)
   Genes: CDC7B_0612 or CDC7B_0615
   KEGG R01859

19. Acetate:CoA ligase (AMP-forming) (MNXR453_i), EC 6.2.1.1
   diphosphate(3-) + AMP + acetyl-CoA(4-) <=> CoA + acetate + ATP  (intracellular)
   Genes: MetaCyc_GHGE_344_MONOMER
   KEGG R00235

20. ATP:acetate phosphotransferase (MNXR390_i), EC 2.7.2.1, 2.7.2.15
   acetyl phosphate(2-) + ADP <=> acetate + ATP  (intracellular)
   Genes: CDC7B_2004 or MetaCyc_GHGE_2062_MONOMER
   KEGG R00315

21. (3S)-3-carboxy-3-hydroxypropanoyl-CoA glyoxylate-lyase (acetyl-CoA-forming) (MNXR7109_i), EC 4.1.3.24
   acetyl-CoA(4-) + glyoxylate <=> (S)-malyl-CoA  (intracellular)
   Genes: MetaCyc_GHGE_787_MONOMER
   KEGG R00473

22. (S)-3-Hydroxybutanoyl-CoA hydro-lyase (MNXR1863_i), EC 4.2.1.-, 4.2.1.116, 4.2.1.17, 4.2.1.55
   H2O + crotonoyl-CoA(4-) <=> (S)-3-hydroxybutanoyl-CoA(4-)  (intracellular)
   Genes: CDC7B_0732 or MetaCyc_GHGE_753_MONOMER or MetaCyc_GHGE_827_MONOMER
   KEGG R03026

23. (R)-Methylmalonyl-CoA CoA-carbonylmutase (MNXR3604_i), EC 5.4.99.2
   succinyl-CoA(5-) <=> (R)-methylmalonyl-CoA(5-)  (intracellular)
   Genes: CDC7B_1268 or CDC7B_1269
   KEGG R00833

24. Methylmalonyl-CoA epimerase (MNXR3601_i), EC 5.1.99.1
   (R)-methylmalonyl-CoA(5-) <=> (S)-methylmalonyl-CoA(5-)  (intracellular)
   Genes: CDC7B_0975
   KEGG R02765

25. 3-Hydroxypropionyl-CoA hydro-lyase (MNXR4458_i), EC 4.2.1.116, 4.2.1.17
   H2O + acryloyl-CoA(4-) <=> 3-hydroxypropanoyl-CoA(4-)  (intracellular)
   Genes: CDC7B_0732
   KEGG R03045

26. Succinate:(acceptor) oxidoreductase (MNXR55430_i), EC 1.3.5.1, 1.3.99.1
   H(+) + succinate(2-) + FAD <=> H(+) + FADH2 + fumarate(2-)  (intracellular)
   Genes: CDC7B_0315 or CDC7B_0316 or CDC7B_0317
   KEGG R00408